Phenylpropanoid biosynthesis in Pseudonocardia dioxanivorans (strain ATCC 55486 / DSM 44775 / JCM 13855 / CB1190)
Subsystem of Path2Models BMID000000141420, a genome-scale metabolic model of Pseudonocardia dioxanivorans (strain ATCC 55486 / DSM 44775 / JCM 13855 / CB1190). It holds 7 reactions and 4 genes.
The model assigns no subsystems; reactions are grouped by the KEGG pathway of their KEGG reaction, so a group may be only a fragment of its pathway. Arrows are two-way because the pipeline did not curate directions.

- 4-hydroxycinnamyl alcohol ⇌ p-hydroxyphenyl lignin in the intracellular. Donor:hydrogen-peroxide oxidoreductase (EC 1.11.1.21, 1.11.1.7), encoded by Psed_2714 or Psed_5515.
- coniferol ⇌ guaiacyl lignin in the intracellular. Donor:hydrogen-peroxide oxidoreductase (EC 1.11.1.21, 1.11.1.7), encoded by Psed_2714 or Psed_5515.
- sinapyl alcohol ⇌ syringal lignin in the intracellular. Donor:hydrogen-peroxide oxidoreductase (EC 1.11.1.21, 1.11.1.7), encoded by Psed_2714 or Psed_5515.
- sinapate + CoA + ATP ⇌ diphosphate(3-) + AMP + sinapoyl-CoA(4-) in the intracellular. Sinapate:CoA ligase (AMP-forming) (EC 6.2.1.12), encoded by MetaCyc_GHMF_4143_MONOMER or MetaCyc_GHMF_5527_MONOMER.
- diphosphate(3-) + AMP + 5-hydroxy-feruloyl-CoA ⇌ CoA + ATP + 5-hydroxyferulate in the intracellular. 4-coumarate:CoA ligase (AMP-forming) (EC 6.2.1.12), encoded by MetaCyc_GHMF_4143_MONOMER or MetaCyc_GHMF_5527_MONOMER.
- diphosphate(3-) + AMP + 4-coumaroyl-CoA ⇌ CoA + ATP + trans-4-coumarate in the intracellular. 4-Coumarate:CoA ligase (AMP-forming) (EC 6.2.1.12), encoded by MetaCyc_GHMF_4143_MONOMER or MetaCyc_GHMF_5527_MONOMER.
- diphosphate(3-) + AMP + caffeoyl-CoA ⇌ CoA + ATP + trans-caffeate in the intracellular. Caffeate:CoA ligase (AMP-forming) (EC 6.2.1.12), encoded by MetaCyc_GHMF_4143_MONOMER or MetaCyc_GHMF_5527_MONOMER.

Genes: Psed_2714, Psed_5515, MetaCyc_GHMF_4143_MONOMER, MetaCyc_GHMF_5527_MONOMER